SRR9222407.asm1 (Gibbons-Lab/2021_microbiome_course_data): Phenylalanine, tyrosine and tryptophan biosynthesis
Organism: an organism or community that the file does not name
4 reactions and 5 genes.
The model file names no subsystems; reactions are grouped by the subsystem or pathway that their identifiers have in BiGG, VMH, KEGG or MetaCyc, so a group may be only a fragment of its pathway.

reaction | equation | compartment | EC | gene rule | PMID
Anthranilate synthase 2 | Chorismate + Ammonium -> Anthranilate + H2O + H+ + Pyruvate | cytosol | 4.1.3.27 | k141_1104_10 or k141_1104_9 or (k141_1104_10 and k141_1104_9) or (k141_1104_10 and k141_678_5) | -
L-Arogenate hydro-lyase | L-Arogenate -> CO2 + H2O + L-Phenylalanine | cytosol | 4.2.1.51, 4.2.1.91 | k141_1114_9 | -
Quinate dehydrogenase  NADP | Nicotinamide adenine dinucleotide phosphate + Quinate <-> 3-Dehydroquinate + H+ + Nicotinamide adenine dinucleotide phosphate - reduced | cytosol | - | k141_1812_67 | -
SKDH_1 | 3-Dehydroshikimate + H+ + Nicotinamide adenine dinucleotide - reduced -> Nicotinamide adenine dinucleotide + Shikimate | cytosol | - | - | -